Glycolysis / Gluconeogenesis in an organism or community that the file does not name
Subsystem of bin2.fa_assembly.RAST.mdl (vicru93/Community-scale-metabolic-modelling-in-AD), a genome-scale metabolic model of an organism or community that the file does not name. It holds 17 reactions and 74 genes.
The model file names no subsystems; reactions are grouped by the subsystem or pathway that their identifiers have in BiGG, VMH, KEGG or MetaCyc, so a group may be only a fragment of its pathway.

1. D-Glyceraldehyde-3-phosphate:NAD+ oxidoreductase(phosphorylating) (rxn00781_c0), EC 1.2.1.12, 1.2.1.59
   NAD + Phosphate + Glyceraldehyde3-phosphate <-> NADH + H+ + 1,3-Bisphospho-D-glycerate  (cytosol)
   Genes: bin2.fa_assembly.RAST.CDS.1526_mRNA and bin2.fa_assembly.RAST.CDS.1526 and bin2.fa_assembly.RAST.CDS.1152 and bin2.fa_assembly.RAST.CDS.1152_mRNA
   Rhea 10303; KEGG R01061; MetaNetX MNXR100040

2. ATP:3-phospho-D-glycerate 1-phosphotransferase (rxn01100_c0), EC 2.7.2.3
   ATP + 3-Phosphoglycerate <-> ADP + 1,3-Bisphospho-D-glycerate  (cytosol)
   Genes: bin2.fa_assembly.RAST.CDS.1044_mRNA and bin2.fa_assembly.RAST.CDS.1153 and bin2.fa_assembly.RAST.CDS.1153_mRNA and bin2.fa_assembly.RAST.CDS.1044
   Rhea 14804; KEGG R01512; MetaNetX MNXR141087, MNXR102538

3. GTP:oxaloacetate carboxy-lyase (adding GTP;phosphoenolpyruvate-forming) (rxn00305_c0), EC 4.1.1.32
   Oxaloacetate + GTP -> CO2 + GDP + Phosphoenolpyruvate  (cytosol)
   Genes: bin2.fa_assembly.RAST.CDS.2298_mRNA and bin2.fa_assembly.RAST.CDS.2298
   Rhea 10391; KEGG R00431; MetaNetX MNXR102487

4. ATP:pyruvate 2-O-phosphotransferase (rxn00148_c0), EC 2.7.1.40
   ADP + Phosphoenolpyruvate + H+ -> ATP + Pyruvate  (cytosol)
   Genes: bin2.fa_assembly.RAST.CDS.876 and bin2.fa_assembly.RAST.CDS.876_mRNA
   Rhea 18160; KEGG R00200; MetaNetX MNXR103371

5. pyruvate:thiamin diphosphate acetaldehydetransferase (decarboxylating) (rxn00011_c0), EC 1.2.4.1, 4.1.1.1, 2.2.1.6
   Pyruvate + TPP + H+ -> CO2 + 2-Hydroxyethyl-ThPP  (cytosol)
   Genes: (bin2.fa_assembly.RAST.CDS.681_mRNA and bin2.fa_assembly.RAST.CDS.681) or (bin2.fa_assembly.RAST.CDS.682 and bin2.fa_assembly.RAST.CDS.2436_mRNA and bin2.fa_assembly.RAST.CDS.682_mRNA and bin2.fa_assembly.RAST.CDS.2436)
   KEGG R00014; MetaNetX MNXR102428

6. pyruvate:ferredoxin 2-oxidoreductase (CoA-acetylating) (rxn13974_c0), EC 1.2.7.-, 1.2.7.1
   CoA + Pyruvate + 2 Oxidizedferredoxin -> CO2 + Acetyl-CoA + H+ + 2 Reducedferredoxin  (cytosol)
   Genes: (bin2.fa_assembly.RAST.CDS.110_mRNA and bin2.fa_assembly.RAST.CDS.2358 and bin2.fa_assembly.RAST.CDS.215 and bin2.fa_assembly.RAST.CDS.1823_mRNA and bin2.fa_assembly.RAST.CDS.1823 and bin2.fa_assembly.RAST.CDS.1821_mRNA and bin2.fa_assembly.RAST.CDS.215_mRNA and bin2.fa_assembly.RAST.CDS.110 and bin2.fa_assembly.RAST.CDS.2358_mRNA and bin2.fa_assembly.RAST.CDS.1821) or bin2.fa_assembly.RAST.CDS.726 or bin2.fa_assembly.RAST.CDS.725 or (bin2.fa_assembly.RAST.CDS.726 and bin2.fa_assembly.RAST.CDS.475)
   KEGG R01196; MetaNetX MNXR103066

7. Acetate:CoA ligase (ADP-forming) (rxn00172_c0), EC 6.2.1.13
   ADP + Phosphate + Acetyl-CoA -> ATP + CoA + Acetate  (cytosol)
   Genes: bin2.fa_assembly.RAST.CDS.804 and bin2.fa_assembly.RAST.CDS.804_mRNA and bin2.fa_assembly.RAST.CDS.516_mRNA and bin2.fa_assembly.RAST.CDS.516
   Rhea 15084; KEGG R00229; MetaNetX MNXR106436

8. Acetate:CoA ligase (AMP-forming) (rxn00175_c0), EC 6.2.1.1
   ATP + CoA + Acetate -> PPi + AMP + Acetyl-CoA + H+  (cytosol)
   Genes: bin2.fa_assembly.RAST.CDS.384 and bin2.fa_assembly.RAST.CDS.384_mRNA
   Rhea 23179; KEGG R00235; MetaNetX MNXR95413

9. 2-phospho-D-glycerate hydro-lyase (phosphoenolpyruvate-forming) (rxn00459_c0), EC 4.2.1.11
   2-Phospho-D-glycerate <-> H2O + Phosphoenolpyruvate  (cytosol)
   Genes: bin2.fa_assembly.RAST.CDS.1788 and bin2.fa_assembly.RAST.CDS.446 and bin2.fa_assembly.RAST.CDS.446_mRNA and bin2.fa_assembly.RAST.CDS.1788_mRNA
   Rhea 10167; KEGG R00658; MetaNetX MNXR97932

10. D-glyceraldehyde-3-phosphate aldose-ketose-isomerase (rxn00747_c0), EC 5.3.1.1
   Glyceraldehyde3-phosphate <-> Glycerone-phosphate  (cytosol)
   Genes: bin2.fa_assembly.RAST.CDS.2245_mRNA and bin2.fa_assembly.RAST.CDS.2245 and bin2.fa_assembly.RAST.CDS.348 and bin2.fa_assembly.RAST.CDS.348_mRNA
   Rhea 18588; KEGG R01015; MetaNetX MNXR104918

11. acetyl-CoA:enzyme N6-(dihydrolipoyl)lysine S-acetyltransferase (rxn01871_c0), EC 2.3.1.12
   CoA + S-Acetyldihydrolipoamide -> Acetyl-CoA + Dihydrolipoamide  (cytosol)
   Genes: bin2.fa_assembly.RAST.CDS.543_mRNA and bin2.fa_assembly.RAST.CDS.1560 and bin2.fa_assembly.RAST.CDS.1047 and bin2.fa_assembly.RAST.CDS.543 and bin2.fa_assembly.RAST.CDS.1560_mRNA and bin2.fa_assembly.RAST.CDS.1047_mRNA
   KEGG R02569; MetaNetX MNXR107584, MNXR102430

12. Dihydrolipoamide:NAD+ oxidoreductase (rxn01241_c0), EC 1.8.1.4
   NAD + Dihydrolipoamide <-> NADH + H+ + Lipoamide  (cytosol)
   Genes: (bin2.fa_assembly.RAST.CDS.2333 and bin2.fa_assembly.RAST.CDS.2333_mRNA) or (bin2.fa_assembly.RAST.CDS.663 and bin2.fa_assembly.RAST.CDS.663_mRNA)
   Rhea 33062; KEGG R01698; MetaNetX MNXR100066

13. 2-Phospho-D-glycerate 2,3-phosphomutase (rxn01106_c0), EC 5.4.2.12, 5.4.2.1, 5.4.2.11
   2-Phospho-D-glycerate <-> 3-Phosphoglycerate  (cytosol)
   Genes: bin2.fa_assembly.RAST.CDS.347_mRNA and bin2.fa_assembly.RAST.CDS.347
   Rhea 15904; KEGG R01518; MetaNetX MNXR133115, MNXR102547

14. Ethanol:NAD+ oxidoreductase (rxn00543_c0), EC 1.1.1.1, 1.1.1.71
   NAD + Ethanol <-> NADH + H+ + Acetaldehyde  (cytosol)
   Genes: bin2.fa_assembly.RAST.CDS.2157 and bin2.fa_assembly.RAST.CDS.2348_mRNA and bin2.fa_assembly.RAST.CDS.506_mRNA and bin2.fa_assembly.RAST.CDS.506 and bin2.fa_assembly.RAST.CDS.402 and bin2.fa_assembly.RAST.CDS.2348 and bin2.fa_assembly.RAST.CDS.2157_mRNA
   Rhea 25293; KEGG R00754; MetaNetX MNXR95725

15. Acetaldehyde:NAD+ oxidoreductase (rxn00506_c0), EC 1.2.1.3, 1.2.1.5
   H2O + NAD + Acetaldehyde -> NADH + Acetate + 2 H+  (cytosol)
   Genes: bin2.fa_assembly.RAST.CDS.878 and bin2.fa_assembly.RAST.CDS.878_mRNA and bin2.fa_assembly.RAST.CDS.879 and bin2.fa_assembly.RAST.CDS.1351_mRNA and bin2.fa_assembly.RAST.CDS.1351 and bin2.fa_assembly.RAST.CDS.879_mRNA
   Rhea 25295, 25297; KEGG R00710; MetaNetX MNXR95749

16. D-glucose-6-phosphate aldose-ketose-isomerase (rxn00558_c0), EC 5.3.1.9
   D-glucose-6-phosphate <-> D-fructose-6-phosphate  (cytosol)
   Genes: bin2.fa_assembly.RAST.CDS.1745 and bin2.fa_assembly.RAST.CDS.1745_mRNA
   KEGG R00771; MetaNetX MNXR138699

17. ATP:alpha-D-glucose 6-phosphotransferase (rxn15249_c0), EC 2.7.1.2, 2.7.1.1
   ATP + ALPHA-D-GLUCOSE <-> ADP + H+ + 6-O-phosphonato-alpha-D-glucopyranose  (cytosol)
   Genes: bin2.fa_assembly.RAST.CDS.1013 and bin2.fa_assembly.RAST.CDS.1013_mRNA
   KEGG R01786; MetaNetX MNXR100284